Pyruvate metabolism in Escherichia coli H494
Subsystem of AGORA2 Escherichia coli H494, a genome-scale metabolic model of Escherichia coli H494, version 2.01. It holds 34 reactions and 71 genes.

- (3S)-citramalyl-CoA(5-) <-> H2O + itaconyl-CoA(5-) in the cytosol. L-Citramalyl-CoA hydro-lyase, encoded by ESQG_RS03690.
- Aminoacetaldehyde + H2O + NAD+ <-> Glycine + 2 H+ + NADH in the cytosol. aldehyde dehydrogenase (aminoacetaldehyde, nad[c]) (EC 1.2.1.3), encoded by WP_000183978.1 or WP_000153502.1 or WP_001075711.1 or WP_000115948.1.
- (R)-Acetoin <-> (S)-Acetoin in the cytosol. (R)-Acetoin racemase, encoded by ESQG_RS06090 or WP_000816280.1.
- CO2 + NADH + Succinyl-CoA -> 2-Oxoglutarate + CoA + NAD+ in the cytosol. 2-Oxogluterate synthase (EC 1.2.4.2, 1.8.1.4, 2.3.1.61), encoded by ESQG_RS11230 or ESQG_RS11235.
- D-Glyceraldehyde + H+ + NADH <-> Glycerol + NAD+ in the cytosol. alcohol dehydrogenase (glycerol) (EC 1.1.1.1), encoded by WP_000737352.1 or ESQG_RS16540 or WP_001389176.1 or ESQG_RS04905 or WP_050542807.1 or ESQG_RS13915 or ESQG_RS05030 or WP_001058802.1 or ESQG_RS18900.
- H2O + (S)-lactaldehyde + NAD+ -> 2 H+ + L-lactate + NADH in the cytosol. Lactaldehyde Dehydrogenase (EC 1.2.1.22), encoded by ESQG_RS05035 or ESQG_RS14780.
- L-lactate -> Acetaldehyde + Formate in the cytosol. S lactate acetaldehyde lyase formate forming, encoded by ESQG_RS17005.
- Acetaldehyde + CoA + NAD+ <-> Acetyl-CoA + H+ + NADH in the cytosol. acetaldehyde dehydrogenase (acetylating) (EC 1.2.1.10), encoded by ESQG_RS23120 or ESQG_RS13915 or WP_000044315.1.
- Acetyl-CoA + Carboxybiotin-carboxyl-carrier protein -> Holocarboxylase (biotin covalent bound to Lys residue of apoC) + Malonyl-CoA in the cytosol. Acetyl-CoA:carbon-dioxide ligase (ADP-forming) (EC 6.4.1.2), encoded by ESQG_RS18005 and ESQG_RS22385.
- Acetyl-CoA + CO2 + Reduced ferredoxin <-> CoA + Oxidized ferredoxin + H+ + Pyruvate in the cytosol. Pyruvate-flavodoxin oxidoreductase (EC 1.2.7.-) (EC 1.2.7.1), encoded by ESQG_RS14615.
- 2-Oxobutanoate + H+ + Pyruvate -> (S)-2-Aceto-2-hydroxybutanoate + CO2 in the cytosol. 2-aceto-2-hydroxybutanoate synthase (EC 2.2.1.6), encoded by WP_000168480.1.
- Propanal + Pyruvate <-> 4-Hydroxy-2-oxohexanoate in the cytosol. 4-hydroxy-2-oxohexanoate pyruvate-lyase (propanal-forming), encoded by WP_001013499.1 or ESQG_RS08170.
- D-lactate + NAD+ <-> H+ + NADH + Pyruvate in the cytosol. D-Lactate Dehydrogenase (EC 1.1.1.28), encoded by (ESQG_RS14630 or WP_000097369.1 or ESQG_RS21505) or (WP_000097369.1 or ESQG_RS14630 or ESQG_RS21505).
- CoA + Pyruvate -> Acetyl-CoA + Formate in the cytosol. pyruvate formate lyase (EC 2.3.1.54), encoded by (ESQG_RS09025 or ESQG_RS11715 or ESQG_RS00435 or ESQG_RS12325) or (ESQG_RS00440 or ESQG_RS11720 or ESQG_RS12110).
- Acetyl-CoA + phosphate <-> Acetyl phosphate + CoA in the cytosol. phosphotransacetylase (EC 2.3.1.8), encoded by ESQG_RS22290 or WP_000086722.1 or WP_000582999.1.
- Acetate + ATP <-> Acetyl phosphate + ADP in the cytosol. acetate kinase (EC 2.7.2.1), encoded by (ESQG_RS22285 or ESQG_RS09020 or WP_000095707.1) or (ESQG_RS09020 or WP_001297162.1).
- Acetyl phosphate + H2O -> Acetate + H+ + phosphate in the cytosol. acylphosphatase (2) (EC 3.6.1.7), encoded by ESQG_RS12660.
- Acetate + Diphosphate -> Acetyl phosphate + phosphate in the cytosol. Pyrophosphate:acetate phosphotransferase, encoded by WP_000855388.1 or ESQG_RS18865 or WP_000661649.1 or ESQG_RS07370.
- Formate + H+ -> CO2 + Hydrogen in the cytosol. Formate-hydrogen lyase (EC 1.2.1.2, 1.12.1.2), no gene assigned.
- H2O + Pyruvate + Ubiquinone-8 -> Acetate + CO2 + Ubiquinol-8 in the cytosol. pyruvate oxidase (EC 1.2.2.2), encoded by ESQG_RS11955.
- H+ + O2 + phosphate + Pyruvate -> Acetyl phosphate + CO2 + Hydrogen peroxide in the cytosol. pyruvate oxidase (EC 1.2.3.3), encoded by WP_000815351.1.
- 2 Ferricytochrome c + L-lactate -> 2 Ferrocytochrome C + 2 H+ + Pyruvate in the cytosol. L-Lactate dehydrogenase, irreversible, encoded by ESQG_RS03260.
- L-lactate + Ubiquinone-8 -> Pyruvate + Ubiquinol-8 in the cytosol. L-Lactate dehydrogenase (ubiquinone) (EC 1.1.2.3), encoded by ESQG_RS03260.
- L-lactate + Menaquinone 8 -> Menaquinol 8 + Pyruvate in the cytosol. L-Lactate dehydrogenase (menaquinone) (EC 1.1.2.3), encoded by ESQG_RS03260.
- glycolaldehyde + H+ + NADH <-> 1,2-Ethanediol + NAD+ in the cytosol. Lactaldehyde reductase (glycolaldehyde), encoded by WP_000013588.1 or ESQG_RS10660.
- L-malate + NADP+ -> CO2 + NADPH + Pyruvate in the cytosol. Malic Enzyme (NADP) (EC 1.1.1.40), encoded by WP_000342642.1 or ESQG_RS23160.
- glycerone + Phosphoenolpyruvate -> Dihydroxyacetone phosphate + Pyruvate in the cytosol. Dihydroxyacetone phosphotransferase (EC 2.7.1.121), encoded by ESQG_RS13705 or ESQG_RS13705 or ESQG_RS13705 or ESQG_RS13710 or ESQG_RS13705 or ESQG_RS13715.
- Dihydroxyacetone phosphate -> methylglyoxal + phosphate in the cytosol. Methylglyoxal Synthase (EC 4.2.3.3), encoded by WP_000424181.1 or ESQG_RS12635.
- Reduced glutathione + methylglyoxal -> (R)-S-lactoylglutathionate(1-) in the cytosol. Lactoylglutathione Lyase (EC 4.4.1.5), encoded by ESQG_RS19100 or WP_001237796.1.
- H2O + (R)-S-lactoylglutathionate(1-) -> Reduced glutathione + H+ + D-lactate in the cytosol. Hydroxyacylglutathione Hydrolase (EC 3.1.2.6), encoded by ESQG_RS18125 or WP_001052720.1.
- 2 Ferricytochrome c + D-lactate -> 2 Ferrocytochrome C + 2 H+ + Pyruvate in the cytosol. D-Lactate dehydrogenase irreversible (EC 1.1.2.4, 1.1.2.5), encoded by WP_000097369.1 or ESQG_RS14630 or ESQG_RS21505.
- D-lactate + Ubiquinone-8 -> Pyruvate + Ubiquinol-8 in the cytosol. D-lactate dehydrogenase (EC 1.1.2.4), encoded by WP_000097369.1 or ESQG_RS14630 or ESQG_RS21505.
- CO2 + H2O + Phosphoenolpyruvate -> H+ + Oxaloacetate + phosphate in the cytosol. phosphoenolpyruvate carboxylase (EC 4.1.1.31), encoded by ESQG_RS00460 or WP_001005579.1.
- Oxaloacetate + Diphosphate -> CO2 + Phosphoenolpyruvate + phosphate in the cytosol. Pyrophosphate:oxaloacetate carboxy-lyase (transphosphorylating), encoded by ESQG_RS10100 or WP_000122080.1.

Genes: ESQG_RS03690, WP_000183978.1, WP_000153502.1, WP_001075711.1, WP_000115948.1, ESQG_RS23120, ESQG_RS13915, WP_000044315.1, ESQG_RS18005, ESQG_RS22385, WP_000168480.1, ESQG_RS22285, ESQG_RS09020, WP_000095707.1, WP_001297162.1, ESQG_RS06090, WP_000816280.1, ESQG_RS12660, ESQG_RS11230, ESQG_RS11235, WP_000737352.1, ESQG_RS16540, WP_001389176.1, ESQG_RS04905, WP_050542807.1, ESQG_RS05030, WP_001058802.1, ESQG_RS18900, ESQG_RS13705, ESQG_RS13710, ESQG_RS13715, WP_000097369.1, ESQG_RS14630, ESQG_RS21505, ESQG_RS18125, WP_001052720.1, WP_001013499.1, ESQG_RS08170, ESQG_RS17005, ESQG_RS05035, ESQG_RS14780, WP_000013588.1, ESQG_RS10660, ESQG_RS19100, WP_001237796.1, ESQG_RS03260, WP_000342642.1, ESQG_RS23160, WP_000424181.1, ESQG_RS12635, ESQG_RS09025, ESQG_RS11715, ESQG_RS00435, ESQG_RS12325, ESQG_RS00440, ESQG_RS11720, ESQG_RS12110, ESQG_RS14615, ESQG_RS11955, ESQG_RS00460, WP_001005579.1, WP_000855388.1, ESQG_RS18865, WP_000661649.1, ESQG_RS07370, ESQG_RS10100, WP_000122080.1, ESQG_RS22290, WP_000086722.1, WP_000582999.1, WP_000815351.1